One subsystem of SRR9275157.asm1 (Gibbons-Lab/2021_microbiome_course_data), a genome-scale metabolic model of an organism or community that the file does not name: 3 reactions and 3 genes.
The model file names no subsystems; reactions are grouped by the subsystem or pathway that their identifiers have in BiGG, VMH, KEGG or MetaCyc, so a group may be only a fragment of its pathway.

- 2 H+ [cytosol] + Menaquinol 7 [cytosol] + 0.5 O2 [cytosol] => H2O [cytosol] + 2 H+ [extracellular space] + Menaquinone 7 [cytosol]. Menaquinol oxidase  71 protons, encoded by k141_160_123. MetaNetX MNXR97037.
- FMN C17H19N4O9P + H+ + Nicotinamide adenine dinucleotide phosphate - reduced => Flavin mononucleotide reduced C17H21N4O9P + Nicotinamide adenine dinucleotide phosphate in the cytosol. FMN reductase  NADPH dependent, encoded by k141_82_10. MetaNetX MNXR99608.
- 2 H+ [cytosol] + Menaquinol 7 [cytosol] + Nitrate [cytosol] => H2O [cytosol] + 2 H+ [extracellular space] + Menaquinone 7 [cytosol] + Nitrite [cytosol]. Nitrate reductase, encoded by k141_129_74. MetaNetX MNXR102059.

Genes: k141_160_123, k141_82_10, k141_129_74

Subsystem: Membrane bioenergetics